Cardiolipin Biosynthesis CL(13:0/13:0/14:0/16:0) (SMP0665562)

Organism: Rattus norvegicus
Category: Metabolite Pathway / Metabolic
Propagated by homology from SMP0225049

Description
Cardiolipin (CL) is an important component of the inner mitochondrial membrane where it constitutes about 20% of the total lipid composition. It is essential for the optimal function of numerous enzymes that are involved in mitochondrial energy metabolism (Wikipedia). Cardiolipin biosynthesis occurs mainly in the mitochondria, but there also exists an alternative synthesis route for CDP-diacylglycerol that takes place in the endoplasmic reticulum. This second route may supplement this pathway. All membrane-localized enzymes are coloured dark green in the image. First, dihydroxyacetone phosphate (or glycerone phosphate) from glycolysis is used by the cytosolic enzyme glycerol-3-phosphate dehydrogenase [NAD(+)] to synthesize sn-glycerol 3-phosphate. Second, the mitochondrial outer membrane enzyme glycerol-3-phosphate acyltransferase esterifies an acyl-group to the sn-1 position of sn-glycerol 3-phosphate to form 1-acyl-sn-glycerol 3-phosphate (lysophosphatidic acid or LPA). Third, the enzyme 1-acyl-sn-glycerol-3-phosphate acyltransferase converts LPA into phosphatidic acid (PA or 1,2-diacyl-sn-glycerol 3-phosphate) by esterifying an acyl-group to the sn-2 position of the glycerol backbone. PA is then transferred to the inner mitochondrial membrane to continue cardiolipin synthesis. Fourth, magnesium-dependent phosphatidate cytidylyltransferase catalyzes the conversion of PA into CDP-diacylglycerol. Fifth, CDP-diacylglycerol--glycerol-3-phosphate 3-phosphatidyltransferase synthesizes phosphatidylglycerophosphate (PGP). Sixth, phosphatidylglycerophosphatase and protein-tyrosine phosphatase dephosphorylates PGP to form phosphatidylglycerol (PG). Last, cardiolipin synthase catalyzes the synthesis of cardiolipin by transferring a phosphatidyl group from a second CDP-diacylglycerol to PG. It requires a divalent metal cation cofactor.

References
PMID 15057822, PMID 22673903, PMID 15489334, PMID 15632090